KBase model GCF_000025265.1: Purine metabolism
Organism: Conexibacter woesei DSM 14684
50 reactions and 49 genes.
The model file names no subsystems; reactions are grouped by the subsystem or pathway that their identifiers have in BiGG, VMH, KEGG or MetaCyc, so a group may be only a fragment of its pathway.

1. ATP:AMP phosphotransferase, EC 2.7.4.3
   ATP + AMP + H+ ⇌ 2 ADP  (cytosol)
   Genes: CWOE_RS06820

2. 1-(5-Phospho-D-ribosyl)-5-amino-4-imidazolecarboxylate carboxy-lyase, EC 4.1.1.21
   H+ + 5'-Phosphoribosyl-4-carboxy-5-aminoimidazole → CO2 + AIR  (cytosol)
   Genes: CWOE_RS04030 or CWOE_RS04030

3. 2-(Formamido)-N1-(5-phosphoribosyl)acetamidine cyclo-ligase (ADP-forming), EC 6.3.3.1
   ATP + 5'-Phosphoribosylformylglycinamidine ⇌ ADP + Phosphate + H+ + AIR  (cytosol)
   Genes: CWOE_RS02035

4. rxn04457
   5-Hydroxy-2-oxo-4-ureido-2,5-dihydro-1H-imidazole-5-carboxylate → CO2 + (R)-Allantoin  (cytosol)

5. Adenosine ribohydrolase, EC 3.2.2.1, 3.2.2.7, 3.2.2.8
   H2O + Adenosine ⇌ D-Ribose + Adenine  (cytosol)
   Genes: CWOE_RS03140 and CWOE_RS19080

6. Xanthosine ribohydrolase, EC 3.2.2.1, 3.2.2.8
   H2O + Xanthosine ⇌ D-Ribose + XAN  (cytosol)
   Genes: CWOE_RS03140 and CWOE_RS19080

7. Inosine ribohydrolase, EC 3.2.2.1, 3.2.2.2, 3.2.2.8
   H2O + Inosine ⇌ D-Ribose + HYXN  (cytosol)
   Genes: CWOE_RS03140 and CWOE_RS19080

8. Guanosine ribohydrolase, EC 3.2.2.1, 3.2.2.8
   H2O + Guanosine ⇌ D-Ribose + Guanine  (cytosol)
   Genes: CWOE_RS03140 and CWOE_RS19080

9. guanosine:phosphate alpha-D-ribosyltransferase, EC 2.4.2.1, 2.4.2.15
   Phosphate + Guanosine ⇌ Guanine + Ribose 1-phosphate  (cytosol)
   Genes: CWOE_RS08320

10. GMP:diphosphate 5-phospho-alpha-D-ribosyltransferase, EC 2.4.2.22, 2.4.2.7, 2.4.2.8
   PRPP + Guanine → PPi + H+ + GMP  (cytosol)
   Genes: CWOE_RS08340

11. ATP:GMP phosphotransferase, EC 2.7.4.8
   ATP + H+ + GMP ⇌ ADP + GDP  (cytosol)
   Genes: CWOE_RS16020

12. Deoxyguanosine:orthophosphate ribosyltransferase, EC 2.4.2.1, 2.4.2.4
   Phosphate + Deoxyguanosine ⇌ Guanine + deoxyribose-1-phosphate  (cytosol)
   Genes: CWOE_RS08320

13. Deoxyadenosine:orthophosphate ribosyltransferase, EC 2.4.2.1
   Phosphate + Deoxyadenosine ⇌ Adenine + deoxyribose-1-phosphate  (cytosol)
   Genes: CWOE_RS08320

14. Adenine aminohydrolase, EC 3.5.4.2
   H2O + H+ + Adenine → NH3 + HYXN  (cytosol)
   Genes: CWOE_RS09980

15. IMP:diphosphate phospho-D-ribosyltransferase, EC 2.4.2.8
   PRPP + HYXN → PPi + H+ + IMP  (cytosol)
   Genes: CWOE_RS08340

16. IMP:L-aspartate ligase (GDP-forming), EC 6.3.4.4
   GTP + L-Aspartate + IMP → Phosphate + GDP + 2 H+ + Adenylosuccinate  (cytosol)
   Genes: CWOE_RS29705

17. N6-(1,2-dicarboxyethyl)AMP AMP-lyase (fumarate-forming), EC 4.3.2.2
   Adenylosuccinate ⇌ AMP + Fumarate  (cytosol)
   Genes: CWOE_RS04080

18. 1-(5'-Phosphoribosyl)-5-amino-4-(N-succinocarboxamide)-imidazole AMP-lyase, EC 4.3.2.2
   SAICAR ⇌ H+ + Fumarate + AICAR  (cytosol)
   Genes: CWOE_RS04080

19. 10-Formyltetrahydrofolate:5'-phosphoribosyl-5-amino-4-imidazolecarboxamide formyltransferase, EC 2.1.2.3
   10-Formyltetrahydrofolate + AICAR ⇌ Tetrahydrofolate + FAICAR  (cytosol)
   Genes: CWOE_RS04125

20. 10-Formyltetrahydrofolate:5'-phosphoribosylglycinamide formyltransferase, EC 2.1.2.2
   10-Formyltetrahydrofolate + GAR ⇌ H+ + Tetrahydrofolate + N-Formyl-GAR  (cytosol)
   Genes: CWOE_RS04120

21. 5'-Phosphoribosylformylglycinamide:L-glutamine amido-ligase (ADP-forming), EC 6.3.5.3
   H2O + ATP + L-Glutamine + N-Formyl-GAR → ADP + Phosphate + L-Glutamate + H+ + 5'-Phosphoribosylformylglycinamidine  (cytosol)
   Genes: CWOE_RS04100 and CWOE_RS04095 and CWOE_RS04090

22. IMP 1,2-hydrolase (decyclizing), EC 2.1.2.3, 3.5.4.10
   H2O + IMP ⇌ FAICAR  (cytosol)
   Genes: CWOE_RS04125

23. inosine:phosphate alpha-D-ribosyltransferase, EC 2.4.2.1, 2.4.2.15
   Phosphate + Inosine ⇌ HYXN + Ribose 1-phosphate  (cytosol)
   Genes: CWOE_RS08320

24. hypoxanthine:NAD+ oxidoreductase, EC 1.17.1.4
   H2O + NAD + HYXN ⇌ NADH + H+ + XAN  (cytosol)
   Genes: (CWOE_RS20635 and CWOE_RS19385) or CWOE_RS20640

25. xanthine:NAD+ oxidoreductase, EC 1.1.1.204, 1.17.1.4
   H2O + NAD + XAN → NADH + H+ + Urate  (cytosol)
   Genes: CWOE_RS20640 and CWOE_RS19385 and CWOE_RS20635

26. XMP:pyrophosphate phosphoribosyltransferase, EC 2.4.2.22, 2.4.2.8
   PRPP + XAN → PPi + H+ + XMP  (cytosol)
   Genes: CWOE_RS08340

27. Xanthosine-5'-phosphate:ammonia ligase (AMP-forming), EC 6.3.4.1, 6.3.5.2
   ATP + NH3 + XMP → PPi + AMP + 3 H+ + GMP  (cytosol)

28. Xanthosine:orthophosphate ribosyltransferase, EC 2.4.2.-, 2.4.2.1
   Phosphate + Xanthosine ⇌ XAN + Ribose 1-phosphate  (cytosol)
   Genes: CWOE_RS08320

29. Adenosine:phosphate alpha-D-ribosyltransferase, EC 2.4.2.1
   Phosphate + Adenosine ⇌ Adenine + Ribose 1-phosphate  (cytosol)
   Genes: CWOE_RS08320

30. AMP:diphosphate phospho-D-ribosyltransferase, EC 2.4.2.7, 2.4.2.8
   PRPP + Adenine → PPi + AMP + H+  (cytosol)
   Genes: CWOE_RS17430

31. Deoxyinosine:orthophosphate ribosyltransferase, EC 2.4.2.1, 2.4.2.4
   Phosphate + Deoxyinosine ⇌ HYXN + deoxyribose-1-phosphate  (cytosol)
   Genes: CWOE_RS08320

32. 5-phosphoribosylamine:diphosphate phospho-alpha-D-ribosyltransferase (glutamate-amidating), EC 2.4.2.14
   H2O + L-Glutamine + PRPP → PPi + L-Glutamate + H+ + 5-Phosphoribosylamine  (cytosol)
   Genes: CWOE_RS04110

33. 5-Phospho-D-ribosylamine:glycine ligase (ADP-forming), EC 6.3.4.13
   ATP + Glycine + 5-Phosphoribosylamine → ADP + Phosphate + H+ + GAR  (cytosol)
   Genes: CWOE_RS04025

34. ATP:GDP phosphotransferase, EC 2.7.4.6
   ATP + GDP ⇌ ADP + GTP  (cytosol)
   Genes: CWOE_RS13235

35. ATP:(d)GMP phosphotransferase, EC 2.7.4.12, 2.7.4.8
   ATP + H+ + dGMP ⇌ ADP + dGDP  (cytosol)
   Genes: CWOE_RS16020

36. ATP:dGDP phosphotransferase, EC 2.7.4.6
   ATP + dGDP ⇌ ADP + dGTP  (cytosol)
   Genes: CWOE_RS13235

37. 1-(5-Phosphoribosyl)-5-amino-4-carboxyimidazole:L-aspartate ligase (ADP-forming), EC 6.3.2.6
   ATP + L-Aspartate + 5'-Phosphoribosyl-4-carboxy-5-aminoimidazole → ADP + Phosphate + H+ + SAICAR  (cytosol)
   Genes: CWOE_RS04085

38. ATP:IDP phosphotransferase, EC 2.7.4.6
   ATP + IDP ⇌ ADP + ITP  (cytosol)
   Genes: CWOE_RS13235

39. ADPribose ribophosphohydrolase, EC 3.6.1.-, 3.6.1.13, 3.6.1.21
   H2O + ADPribose → AMP + 2 H+ + ribose-5-phosphate  (cytosol)
   Genes: CWOE_RS00795 and CWOE_RS15415

40. 2'-Deoxyadenosine 5'-diphosphate:oxidized-thioredoxin 2'-oxidoreductase, EC 1.17.4.1
   ADP + trdrd → H2O + dADP + trdox  (cytosol)
   Genes: CWOE_RS08560 or CWOE_RS08565

41. ATP:dAMP phosphotransferase, EC 2.7.4.11, 2.7.4.3
   ATP + H+ + dAMP ⇌ ADP + dADP  (cytosol)
   Genes: CWOE_RS06820

42. ATP:dADP phosphotransferase, EC 2.7.4.6
   ATP + dADP ⇌ ADP + dATP  (cytosol)
   Genes: CWOE_RS13235

43. ATP:sulfate adenylyltransferase, EC 2.7.7.4
   ATP + Sulfate ⇌ PPi + APS  (cytosol)
   Genes: CWOE_RS27800 or CWOE_RS27805

44. ATP:adenylylsulfate 3'-phosphotransferase, EC 2.7.1.25
   ATP + APS ⇌ ADP + 3-phosphoadenylylsulfate + H+  (cytosol)
   Genes: CWOE_RS28860

45. ATP:GTP 3'-diphosphotransferase, EC 2.7.6.5
   ATP + GTP ⇌ AMP + 2 H+ + Guanosine 5'-triphosphate,3'-diphosphate  (cytosol)
   Genes: CWOE_RS15910

46. ATP diphosphate-lyase (cyclizing; 3',5'-cyclic-AMP-forming), EC 4.6.1.1
   ATP → PPi + H+ + cAMP  (cytosol)
   Genes: (CWOE_RS00065 and CWOE_RS26150 and CWOE_RS14550 and CWOE_RS15210 and CWOE_RS20995 and CWOE_RS03010 and CWOE_RS06900 and CWOE_RS08330 and CWOE_RS23465) or (CWOE_RS14550 and CWOE_RS26150 and CWOE_RS00065 and CWOE_RS20995 and CWOE_RS15210 and CWOE_RS03010 and CWOE_RS06900 and CWOE_RS08330 and CWOE_RS23465)

47. Urea amidohydrolase, EC 3.5.1.5
   H2O + 2 H+ + Urea → CO2 + 2 NH3  (cytosol)
   Genes: (CWOE_RS17500 and CWOE_RS17505) or (CWOE_RS17515 and CWOE_RS17510 and CWOE_RS17520)

48. 2'-Deoxyguanosine 5'-diphosphate:oxidized-thioredoxin 2'-oxidoreductase, EC 1.17.4.1
   GDP + trdrd → H2O + dGDP + trdox  (cytosol)
   Genes: CWOE_RS08560 or CWOE_RS08565

49. Deoxyadenosine aminohydrolase, EC 3.5.4.4
   H2O + H+ + Deoxyadenosine → NH3 + Deoxyinosine  (cytosol)
   Genes: CWOE_RS03165 and CWOE_RS03145 and CWOE_RS21800

50. Adenosine aminohydrolase, EC 3.5.4.4
   H2O + H+ + Adenosine → NH3 + Inosine  (cytosol)
   Genes: CWOE_RS03165 and CWOE_RS03145 and CWOE_RS21800

Genes: CWOE_RS08340, CWOE_RS08320, CWOE_RS04080, CWOE_RS20635, CWOE_RS19385, CWOE_RS20640, CWOE_RS28860, CWOE_RS06820, CWOE_RS09980, CWOE_RS04030, CWOE_RS03140, CWOE_RS19080, CWOE_RS17430, CWOE_RS04110, CWOE_RS13235, CWOE_RS29705, CWOE_RS16020, CWOE_RS04085, CWOE_RS04125, CWOE_RS00795, CWOE_RS15415, CWOE_RS04025, CWOE_RS08560, CWOE_RS08565, CWOE_RS27800, CWOE_RS27805, CWOE_RS15910, CWOE_RS00065, CWOE_RS26150, CWOE_RS14550, CWOE_RS15210, CWOE_RS20995, CWOE_RS03010, CWOE_RS06900, CWOE_RS08330, CWOE_RS23465, CWOE_RS17500, CWOE_RS17505, CWOE_RS17515, CWOE_RS17510, CWOE_RS17520, CWOE_RS02035, CWOE_RS04100, CWOE_RS04095, CWOE_RS04090, CWOE_RS04120, CWOE_RS03165, CWOE_RS03145, CWOE_RS21800